# De Novo Triacylglycerol Biosynthesis TG(22:0/20:3(5Z,8Z,11Z)/22:6(4Z,7Z,10Z,13Z,16Z,19Z)) (PW135822)

Organism: Mus musculus
Category: Metabolic
Propagated by homology from PW020638

## Description
A triglyceride (TG, triacylglycerol, TAG, or triacylglyceride) is an ester derived from glycerol and three fatty acids. Triglycerides are the main constituents of body fat in humans and other animals, as well as vegetable fat. They are also present in the blood to enable the bidirectional transference of adipose fat and blood glucose from the liver, and are a major component of human skin oils. (Wikipedia) De novo biosynthesis of triglycerides is also known as the phosphatidic acid pathway, and it is mainly associated with the liver and adipose tissue. All membrane-localized enzymes are coloured dark green in the image. First, dihydroxyacetone phosphate (or glycerone phosphate) from glycolysis is used by the cytosolic enzyme glycerol-3-phosphate dehydrogenase [NAD(+)] to synthesize sn-glycerol 3-phosphate. Second, the mitochondrial outer membrane enzyme glycerol-3-phosphate acyltransferase esterifies an acyl-group to the sn-1 position of sn-glycerol 3-phosphate to form 1-acyl-sn-glycerol 3-phosphate (lysophosphatidic acid or LPA). The next three steps are localized to the endoplasmic reticulum membrane. The enzyme 1-acyl-sn-glycerol-3-phosphate acyltransferase converts LPA into phosphatidic acid (1,2-diacyl-sn-glycerol 3-phosphate) by esterifying an acyl-group to the sn-2 position of the glycerol backbone. Next, magnesium-dependent phosphatidate phosphatase catalyzes the conversion of phosphatidic acid into diacylglycerol. Last, the enzyme diacylglycerol O-acyltransferase synthesizes triacylglycerol from diacylglycerol and a fatty acyl-CoA.

## Reactions among these elements
1. Dihydroxyacetone phosphate + NADH => Glycerol 3-phosphate + NAD; catalysed by Glycerol-3-phosphate dehydrogenase [NAD(+)], cytoplasmic (Gpd1)
2. Docosanoyl-CoA + Glycerol 3-phosphate => Coenzyme A + LysoPA(22:0/0:0); catalysed by Glycerol-3-phosphate acyltransferase (Gpam)
3. LysoPA(22:0/0:0) + Meadoyl-CoA => Coenzyme A + PA(22:0/20:3(5Z,8Z,11Z)); catalysed by 1-Acyl-sn-glycerol-3-phosphate acyltransferase
4. PA(22:0/20:3(5Z,8Z,11Z)) + Water => DG(22:0/20:3(5Z,8Z,11Z)/0:0) + Phosphate; catalysed by Phosphatidate phosphatase
5. DG(22:0/20:3(5Z,8Z,11Z)/0:0) + Docosahexaenoyl-CoA => TG(22:0/20:3(5Z,8Z,11Z)/22:6(4Z,7Z,10Z,13Z,16Z,19Z)) + Coenzyme A; catalysed by Diacylglycerol O-acyltransferase

## Proteins
Glycerol-3-phosphate dehydrogenase [NAD(+)], cytoplasmic (Gpd1, P13707)

## Metabolites
Coenzyme A; DG(22:0/20:3(5Z,8Z,11Z)/0:0); Dihydroxyacetone phosphate; Docosahexaenoyl-CoA; Docosanoyl-CoA; Glycerol 3-phosphate; Hydrogen Ion; LysoPA(22:0/0:0); Meadoyl-CoA; NAD; NADH; PA(22:0/20:3(5Z,8Z,11Z)); Phosphate; TG(22:0/20:3(5Z,8Z,11Z)/22:6(4Z,7Z,10Z,13Z,16Z,19Z)); Water